Pentose phosphate pathway in Neisseria gonorrhoeae TCDC-NG08107
Subsystem of 940296.3 (emmamglass/PATHGENN), a genome-scale metabolic model of Neisseria gonorrhoeae TCDC-NG08107. It holds 16 reactions and 16 genes.
The model file names no subsystems; reactions are grouped by the subsystem or pathway that their identifiers have in BiGG, VMH, KEGG or MetaCyc, so a group may be only a fragment of its pathway.
Identifiers like pmr:PMI1528 are KEGG genes, often of other species, which seem to stand in for this genome's matching genes.

1. Ribokinase, EC 2.7.1.15
   D-Ribose + ATP ⇌ ADP + H+ + ribose-5-phosphate  (cytosol)
   Genes: pmr:PMI1528

2. 5-phosphoribose pyrophosphorylase, EC 2.7.6.1
   ribose-5-phosphate + ATP ⇌ AMP + H+ + PRPP  (cytosol)
   Genes: ngk:NGK_0611

3. 5-phosphoribose isomerase, EC 5.3.1.6
   ribose-5-phosphate ⇌ D-Ribulose5-phosphate  (cytosol)
   Genes: ngo:NGO0970

4. Phosphogluconate Dehydrogenase (Decarboxylating), EC 1.1.1.351, 1.1.1.44
   6-Phospho-D-gluconate + NADP ⇌ D-Ribulose5-phosphate + NADPH + CO2  (cytosol)
   Genes: ngo:NGO1914

5. Erythrose-4-Phosphate Epimerase, EC 5.1.3.1
   D-Ribulose5-phosphate ⇌ D-Xylulose5-phosphate  (cytosol)
   Genes: ngk:NGK_1119

6. Transketolase, EC 2.2.1.1
   D-Xylulose5-phosphate + alpha-D-Ribose 5-phosphate ⇌ Glyceraldehyde3-phosphate + Sedoheptulose7-phosphate  (cytosol)
   Genes: ngo:NGO1028

7. Transaldolase, EC 2.2.1.2
   Glyceraldehyde3-phosphate + Sedoheptulose7-phosphate ⇌ D-fructose-6-phosphate + D-Erythrose4-phosphate  (cytosol)
   Genes: ngo:NGO1610

8. D-Fructose 6-phosphate:D-glyceraldehyde-3-phosphate glycolaldehyde transferase, EC 2.2.1.1
   D-Xylulose5-phosphate + D-Erythrose4-phosphate ⇌ Glyceraldehyde3-phosphate + 6-O-phosphonato-beta-D-fructofuranose  (cytosol)
   Genes: ngo:NGO1028

9. 2-Dehydro-3-Deoxy-D-Gluconate-6-Phosphate D-Glyceraldehyde-3-Phosphate-Lyase, EC 4.1.2.-, 4.1.2.14
   2-Keto-3-deoxy-6-phosphogluconate ⇌ Pyruvate + Glyceraldehyde3-phosphate  (cytosol)
   Genes: ngk:NGK_1177

10. Deoxyribokinase, EC 2.7.1.15
   deoxyribose-5-phosphate + ADP + H+ ⇌ Thyminose + ATP  (cytosol)
   Genes: pmr:PMI1528

11. Phosphoglucomutase, EC 5.4.2.2, 5.4.2.7
   Ribose 1-phosphate ⇌ alpha-D-Ribose 5-phosphate  (cytosol)
   Genes: salx:SALLE_v1c03860 or ngo:NGO0375

12. ATP:(R)-glycerate 2-phosphotransferase, EC 2.7.1.-, 2.7.1.165, 2.7.1.31
   ATP + Glycerate ⇌ ADP + H+ + 2-Phospho-D-glycerate  (cytosol)
   Genes: tni:TVNIR_3182 or ngk:NGK_1389

13. 6-phosphoglucose dehydrogenase, EC 1.1.1.49
   NADP + beta-D-Glucose 6-phosphate ⇌ 6-phospho-D-glucono-1-5-lactone + NADPH + H+  (cytosol)
   Genes: ngk:NGK_1174

14. 6-Phosphogluconolactonase, EC 3.1.1.31
   H2O + 6-phospho-D-glucono-1-5-lactone ⇌ H+ + 6-Phospho-D-gluconate  (cytosol)
   Genes: ngo:NGO0716

15. 6-Phospho-D-gluconate hydro-lyase(2-dehydro-3-deoxy-6-phospho-D-gluconate-forming), EC 4.2.1.12
   6-Phospho-D-gluconate → 2-Dehydro-3-deoxy-D-galactonate 6-phosphate + H2O  (cytosol)
   Genes: ngo:NGO0714

16. Gluconokinase, EC 2.7.1.12
   GLCN + ATP ⇌ ADP + H+ + 6-Phospho-D-gluconate  (cytosol)
   Genes: ngk:NGK_2538

Genes: ngo:NGO1914, ngo:NGO1610, ngk:NGK_0611, pmr:PMI1528, salx:SALLE_v1c03860, ngo:NGO0375, ngo:NGO1028, tni:TVNIR_3182, ngk:NGK_1389, ngk:NGK_1174, ngk:NGK_1177, ngo:NGO0716, ngo:NGO0970, ngk:NGK_1119, ngo:NGO0714, ngk:NGK_2538